One subsystem of AGORA2 Streptococcus pneumoniae SPN061370, a genome-scale metabolic model of Streptococcus pneumoniae SPN061370, version 2.01: 11 reactions and 1 gene.

1. adenosylcobyric acid synthase (glutamine-hydrolysing), EC 6.3.5.10
   Adenosyl cobyrinate diamide + 4 ATP + 4 L-glutamine + 4 Water → adenosyl-cobyric acid + 4 ADP + 4 L-glutamate + 4 proton + 4 hydrogenphosphate  (cytosol)
   Genes: 869801.3.413.peg

2. Cobinamide adenyltransferase, EC 2.5.1.17
   ATP + Cobinamide + proton ⇌ Adenosyl cobinamide + triphosphate(5-)  (cytosol)

3. Adenosyl cobinamide kinase, EC 2.7.1.156
   Adenosyl cobinamide + ATP → Adenosyl cobinamide phosphate + ADP + proton  (cytosol)

4. Adenosyl cobinamide phosphate guanyltransferase, EC 2.7.1.156
   Adenosyl cobinamide phosphate + GTP + proton → Adenosine-GDP-cobinamide + Diphosphate  (cytosol)

5. Adenosylcobalamin 5-phosphate synthase, EC 3.1.3.73
   Adenosine-GDP-cobinamide + N1-(alpha-D-ribosyl)-5,6-dimethylbenzimidazole → Adenosylcobalamin + GMP + proton  (cytosol)

6. Oxygen Independent coproporphyrinogen-III oxidase, EC 1.3.99.22
   2 S-Adenosyl-L-methionine + Coproporphyrinogen III → 2 Carbon dioxide + 2 5-Deoxyadenosine + 2 L-methionine + Protoporphyrinogen IX  (cytosol)

7. protoporphyrinogen oxidase (anaerobic), EC 1.3.3.4
   3 Fumarate + Protoporphyrinogen IX → Protoporphyrin + 3 Succinate  (cytosol)

8. alpha-ribazole 5-phosphate phosphatase, EC 3.1.3.-
   N1-(5-Phospho-alpha-D-ribosyl)-5,6-dimethylbenzimidazole + Water → hydrogenphosphate + N1-(alpha-D-ribosyl)-5,6-dimethylbenzimidazole  (cytosol)

9. uroporphyrinogen methyltransferase, EC 2.1.1.107
   2 S-Adenosyl-L-methionine + Uroporphyrinogen III → 2 S-Adenosyl-L-homocysteine + dihydrosirohydrochlorin + proton  (cytosol)

10. sirohydrochlorin dehydrogenase (NAD), EC 1.3.1.76, 2.1.1.107
   dihydrosirohydrochlorin + Nicotinamide adenine dinucleotide → proton + Nicotinamide adenine dinucleotide - reduced + sirohydrochlorin  (cytosol)

11. sirohydrochlorin ferrochelatase, EC 2.1.1.107, 1.3.1.76, 4.99.1.4
   Fe2+ + sirohydrochlorin → 3 proton + Siroheme  (cytosol)

Subsystem: Vitamin B12 metabolism